Biosynthesis of unsaturated fatty acids - Rhizobium sp. SRDI969
KEGG pathway rhis01040
Organism: Rhizobium sp. SRDI969 (Prokaryotes > Bacteria > Alphaproteobacteria > Rhizobium)
The steps and any description are KEGG's general ones. This genome's genes are matched to them by orthology.
Only part of this genome's gene assignments is listed here.
Class: Metabolism > Lipid metabolism

Reactions:
Palmitoyl-CoA => Hexadecanoic acid. Palmitoyl-CoA + H2O <=> CoA + Hexadecanoic acid (R01274, EC 3.1.2.20). Catalysed by acyl-CoA thioesterase II: tesB (N2A41_21410).
